Path2Models BMID000000140350: Toluene degradation
Organism: Clavibacter michiganensis subsp. michiganensis (strain NCPPB 382)
3 reactions and 2 genes.
The model assigns no subsystems; reactions are grouped by the KEGG pathway of their KEGG reaction, so a group may be only a fragment of its pathway. Arrows are two-way because the pipeline did not curate directions.

1. toluene,NADH:oxygen oxidoreductase (1,2-hydroxylating), EC 1.14.12.11
   H(+) + NADH(2-) + dioxygen + toluene <-> toluene-cis-1,2-dihydrodiol + NAD(+)  (intracellular)
   Genes: CMM_1729

2. dienelactone hydrolase, EC 3.1.1.45
   H2O + 3-Chloro-2-methyldienelactone <-> H(+) + 3-chloro-2-methyl-maleylacetate  (intracellular)
   Genes: CMM_1520

3. dienelactone hydrolase, EC 3.1.1.-, 3.1.1.45
   H2O + 2-chloro-5-methyl-dienelactone <-> H(+) + 2-chloro-5-methyl-maleylacetate  (intracellular)
   Genes: CMM_1520

Genes: CMM_1729, CMM_1520